One subsystem of GCA_001077535.2 (dienerlab/2026_strain_course), a genome-scale metabolic model of an organism or community that the file does not name: 27 reactions and 8 genes.

1. pyruvate:thiamin diphosphate acetaldehydetransferase (decarboxylating), EC 2.2.1.6
   H+ + Pyruvate + TPP → CO2 + 2-Hydroxyethyl-ThPP  (cytosol)
   Genes: CP011968_1_1506 and CP011968_1_39 and CP011968_1_40

2. Ethanol:NAD+ oxidoreductase, EC 1.1.1.1
   NAD + Ethanol ⇌ H+ + NADH + Acetaldehyde  (cytosol)
   Genes: CP011968_1_1844 or CP011968_1_2867 or CP011968_1_2907 or CP011968_1_447

3. (2R,3S)-3-methylmalate:NAD+ oxidoreductase, EC 1.1.1.85
   NAD + D-erythro-3-Methylmalate → CO2 + NADH + 2-Oxobutyrate  (cytosol)
   Genes: CP011968_1_960

4. Glycerol:NAD+ oxidoreductase, EC 1.1.1.1
   NAD + Glycerol ⇌ H+ + NADH + D-Glyceraldehyde  (cytosol)
   Genes: CP011968_1_1844 or CP011968_1_2867 or CP011968_1_2907 or CP011968_1_447

5. Retinol:NAD+ oxidoreductase, EC 1.1.1.1
   NAD + Retinol ⇌ H+ + NADH + Retinal  (cytosol)
   Genes: CP011968_1_1844 or CP011968_1_2867 or CP011968_1_2907 or CP011968_1_447

6. (R)-Mevalonate:NAD+ oxidoreductase, EC 1.1.1.1
   NADH + Mevaldate → NAD + Mevalonic acid  (cytosol)
   Genes: CP011968_1_1844 or CP011968_1_2867 or CP011968_1_2907 or CP011968_1_447

7. Propane-1,3-diol:NAD+ 1-oxidoreductase, EC 1.1.1.1
   H+ + NADH + Propanal ⇌ NAD + Optal  (cytosol)
   Genes: CP011968_1_1844 or CP011968_1_2867 or CP011968_1_2907 or CP011968_1_447

8. Phenylethylalcohol:NAD+ oxidoreductase, EC 1.1.1.1
   NAD + 2-phenylethanol ⇌ H+ + NADH + alpha-Tolualdehyde  (cytosol)
   Genes: CP011968_1_1844 or CP011968_1_2867 or CP011968_1_2907 or CP011968_1_447

9. rxn02527, EC 1.1.1.-
   H+ + NADH + Butanal ⇌ NAD + n-Butanol  (cytosol)
   Genes: CP011968_1_1844 or CP011968_1_2867 or CP011968_1_2907 or CP011968_1_447

10. (3S)-3-Methyl-2-oxopentanoate carboxy-lyase, EC 4.1.1.72
   H+ + 3MOP → CO2 + 2-Methylbutanal  (cytosol)

11. 4-Hydroxyphenylethanol:NAD+ oxidoreductase, EC 1.1.1.1
   NAD + Tyrosol ⇌ H+ + NADH + 4-Hydroxyphenylacetaldehyde  (cytosol)
   Genes: CP011968_1_1844 or CP011968_1_2867 or CP011968_1_2907 or CP011968_1_447

12. 3-Isopropylmalate:NAD+ oxidoreductase, EC 1.1.1.85
   NAD + 3-Isopropylmalate ⇌ H+ + NADH + 2-isopropyl-3-oxosuccinate  (cytosol)
   Genes: CP011968_1_960

13. rxn03282, EC 1.1.1.1
   NAD + 5beta-Cholestane-3alpha,7alpha,26-triol ⇌ H+ + NADH + 3alpha,7alpha-Dihydroxy-5beta-cholestan-26-al  (cytosol)
   Genes: CP011968_1_1844 or CP011968_1_2867 or CP011968_1_2907 or CP011968_1_447

14. 3,4-Dihydroxyphenylethyleneglycol:NAD+ oxidoreductase, EC 1.1.1.1
   NAD + 3,4-Dihydroxyphenylethyleneglycol ⇌ H+ + NADH + 3,4-Dihydroxymandelaldehyde  (cytosol)
   Genes: CP011968_1_1844 or CP011968_1_2867 or CP011968_1_2907 or CP011968_1_447

15. 3-Methylbutanol:NAD(P) oxidoreductase, EC 1.1.1.1
   NAD + Isoamyl alcohol ⇌ H+ + NADH + 3-Methylbutanal  (cytosol)
   Genes: CP011968_1_1844 or CP011968_1_2867 or CP011968_1_2907 or CP011968_1_447

16. 1-hydroxymethylnaphthalene:NAD+ oxidoreductase, EC 1.1.1.1
   NAD + 1-Naphthalenemethanol ⇌ H+ + NADH + 1-Naphthaldehyde  (cytosol)
   Genes: CP011968_1_1844 or CP011968_1_2867 or CP011968_1_2907 or CP011968_1_447

17. (2-naphthyl)methanol:NAD+ oxidoreductase, EC 1.1.1.1
   NAD + (2-Naphthyl)methanol ⇌ H+ + NADH + 2-Naphthaldehyde  (cytosol)
   Genes: CP011968_1_1844 or CP011968_1_2867 or CP011968_1_2907 or CP011968_1_447

18. Trichloroethanol:NAD+ oxidoreductase, EC 1.1.1.1
   H+ + NADH + Chloral hydrate → H2O + NAD + Trichloroethanol  (cytosol)
   Genes: CP011968_1_1844 or CP011968_1_2867 or CP011968_1_2907 or CP011968_1_447

19. 3-isopropylmalate dehydrogenase, EC 1.1.1.85
   NAD + 3-Isopropylmalate → CO2 + NADH + 4MOP  (cytosol)
   Genes: CP011968_1_960

20. 4-Methyl-2-oxopentanoate decarboxylase, EC 4.1.1.72
   H+ + 4MOP → CO2 + 3-Methylbutanal  (cytosol)

21. alcophosphamide:NAD+ oxidoreductase, EC 1.1.1.1
   H+ + NADH + Aldophosphamide ⇌ NAD + Alcophosphamide  (cytosol)
   Genes: CP011968_1_1844 or CP011968_1_2867 or CP011968_1_2907 or CP011968_1_447

22. 2-phenyl-1,3-propanediol monocarbamate:NAD+ oxidoreductase, EC 1.1.1.1
   NAD + 2-Phenyl-1,3-propanediol monocarbamate ⇌ H+ + NADH + 3-Carbamoyl-2-phenylpropionaldehyde  (cytosol)
   Genes: CP011968_1_1844 or CP011968_1_2867 or CP011968_1_2907 or CP011968_1_447

23. 4-hydroxy-5-phenyltetrahydro-1,3-oxazin-2-one:NAD+ oxidoreductase, EC 1.1.1.1
   NAD + 4-Hydroxy-5-phenyltetrahydro-1,3-oxazin-2-one ⇌ H+ + NADH + 5-Phenyl-1,3-oxazinane-2,4-dione  (cytosol)
   Genes: CP011968_1_1844 or CP011968_1_2867 or CP011968_1_2907 or CP011968_1_447

24. 3-Methyl-2-oxobutanoate decarboxylase, EC 4.1.1.72
   CO2 + 2-methylpropanal → H+ + 3-Methyl-2-oxobutanoate  (cytosol)

25. aldehyde dehydrogenase (isobutyl alcohol, NAD), EC 1.1.1.1
   H+ + NADH + 2-methylpropanal → NAD + Isobutyl alcohol  (cytosol)
   Genes: CP011968_1_1844 or CP011968_1_2867 or CP011968_1_2907 or CP011968_1_447

26. trans-3-Chloro-2-propene-1-ol:NAD+ oxidoreductase, EC 1.1.1.1
   NAD + trans-3-Chloro-2-propene-1-ol ⇌ H+ + NADH + 3-Chloroallyl aldehyde  (cytosol)
   Genes: CP011968_1_1844 or CP011968_1_2867 or CP011968_1_2907 or CP011968_1_447

27. cis-3-Chloro-2-propene-1-ol:NAD+ oxidoreductase, EC 1.1.1.1
   NAD + cis-3-Chloro-2-propene-1-ol ⇌ H+ + NADH + cis-3-Chloroallyl aldehyde  (cytosol)
   Genes: CP011968_1_1844 or CP011968_1_2867 or CP011968_1_2907 or CP011968_1_447

Genes: CP011968_1_1506, CP011968_1_39, CP011968_1_40, CP011968_1_1844, CP011968_1_2867, CP011968_1_2907, CP011968_1_447, CP011968_1_960

Subsystem: butanol and isobutanol biosynthesis (engineered)